Lactobacillus uvarum DSM 19971 (Tjmoutinho/Lactobacillus): Glycerophospholipid metabolism
Organism: Liquorilactobacillus uvarum DSM 19971
10 reactions and 9 genes.
The model file names no subsystems; reactions are grouped by the subsystem or pathway that their identifiers have in BiGG, VMH, KEGG or MetaCyc, so a group may be only a fragment of its pathway.

1. sn-Glycero-3-phosphocholine glycerophosphohydrolase (rxn00758_c), EC 3.1.4.2, 3.1.4.46
   H2O + Glycerophosphocholine → H+ + Glycerol-3-phosphate + Choline  (cytosol)
   Genes: 1423812_._3_._peg_._329

2. sn-Glycerol-3-phosphate:oxygen 2-oxidoreductase (rxn00614_c), EC 1.1.3.21
   O2 + Glycerol-3-phosphate → H2O2 + Glycerone-phosphate  (cytosol)
   Genes: 1423812_._3_._peg_._1303

3. sn-Glycerol-3-phosphate:NADP+ 2-oxidoreductase (rxn00612_c), EC 1.1.1.94
   NADP + Glycerol-3-phosphate ⇌ NADPH + H+ + Glycerone-phosphate  (cytosol)
   Genes: 1423812_._3_._peg_._1011 or 1423812_._3_._peg_._1011

4. sn-Glycerol-3-phosphate:NAD+ 2-oxidoreductase (rxn00611_c), EC 1.1.1.8, 1.1.1.94
   NAD + Glycerol-3-phosphate ⇌ NADH + H+ + Glycerone-phosphate  (cytosol)
   Genes: 1423812_._3_._peg_._1011 or 1423812_._3_._peg_._1011

5. Acyl-CoA:glycerone-phosphate O-acyltransferase (rxn05919_c), EC 2.3.1.42
   Glycerone-phosphate + Acyl-CoA ⇌ CoA + Acylglycerone phosphate  (cytosol)
   Genes: 1423812_._3_._peg_._1179 or 1423812_._3_._peg_._444

6. sn-Glycero-3-phosphoethanolamine glycerophosphohydrolase (rxn01073_c), EC 3.1.4.2, 3.1.4.46
   H2O + Glycerophosphoethanolamine ⇌ H+ + Glycerol-3-phosphate + Aminoethanol  (cytosol)
   Genes: 1423812_._3_._peg_._329

7. CTP:sn-glycerol-3-phosphate cytidylyltransferase (rxn00621_c), EC 2.7.7.39
   CTP + Glycerol-3-phosphate ⇌ PPi + CDPglycerol  (cytosol)
   Genes: 1423812_._3_._peg_._668

8. ethanolamine ammonia-lyase (acetaldehyde-forming) (rxn00539_c), EC 4.3.1.7
   Aminoethanol ⇌ NH3 + Acetaldehyde  (cytosol)
   Genes: 1423812_._3_._peg_._1152

9. ATP:choline phosphotransferase (rxn00751_c), EC 2.7.1.32
   ATP + Choline ⇌ ADP + H+ + Phosphocholine  (cytosol)
   Genes: 1423812_._3_._peg_._108

10. CTP:ethanolamine-phosphate cytidylyltransferase (rxn01479_c), EC 2.7.7.14
   CTP + Phosphoethanolamine ⇌ PPi + CDPethanolamine  (cytosol)
   Genes: 1423812_._3_._peg_._1420